Aminobenzoate degradation in Methanosarcina mazei (strain ATCC BAA-159 / DSM 3647 / Goe1 / Go1 / JCM 11833 / OCM 88)
Subsystem of Path2Models BMID000000140453, a genome-scale metabolic model of Methanosarcina mazei (strain ATCC BAA-159 / DSM 3647 / Goe1 / Go1 / JCM 11833 / OCM 88). It holds 5 reactions and 9 genes.
The model assigns no subsystems; reactions are grouped by the KEGG pathway of their KEGG reaction, so a group may be only a fragment of its pathway. Arrows are two-way because the pipeline did not curate directions.

1. 4-Nitrophenyl phosphate phosphohydrolase, EC 3.1.3.1, 3.1.3.2, 3.1.3.41
   H2O + 4-nitrophenyl phosphate ⇌ H(+) + 4-nitrophenolate + phosphate  (intracellular)
   Genes: MM_RS03000

2. 4-hydroxybenzoate carboxy-lyase (phenol-forming), EC 4.1.1.61
   H(+) + 4-hydroxybenzoate ⇌ CO(2) + phenol  (intracellular)
   Genes: MM_RS07885 or MetaCyc_GCK2_1566_MONOMER

3. Benzoyl phosphate phosphohydrolase, EC 3.6.1.7
   H2O + Benzoyl phosphate ⇌ 2 H(+) + benzoate + phosphate  (intracellular)
   Genes: MM_RS14405

4. Nitrile aminohydrolase, EC 3.5.5.1, 3.5.5.5, 3.5.5.7
   2 H2O + benzonitrile ⇌ NH4(+) + benzoate  (intracellular)
   Genes: MM_RS06360

5. R07833, EC 2.3.1.-
   CoA + 3-hydroxy-5- oxohexanoyl-CoA ⇌ acetyl-CoA(4-) + (S)-3-hydroxybutanoyl-CoA(4-)  (intracellular)
   Genes: MM_RS05980 or MM_RS10040 or MM_RS15640 or MM_RS17190